protein (wtscott31/megasphaera-mjr8396c-gem): ethanol degradation II
Organism: an organism or community that the file does not name
46 reactions and 5 genes.

1. 2,5-dioxopentanoate:NADP+ 5-oxidoreductase, EC 1.2.1.3
   H2O + NADP + 2,5-Dioxopentanoate <-> 2 H+ + NADPH + 2-Oxoglutarate  (cytosol)
   Genes: WP_038444075.1

2. Ethanol:NAD+ oxidoreductase, EC 1.1.1.1
   NAD + Ethanol <-> H+ + NADH + Acetaldehyde  (cytosol)
   Genes: WP_003808254.1 or WP_038444075.1

3. Acetaldehyde:NAD+ oxidoreductase, EC 1.2.1.3
   H2O + NAD + Acetaldehyde -> 2 H+ + NADH + Acetate  (cytosol)
   Genes: WP_038444075.1

4. Acetate:CoA ligase (AMP-forming), EC 6.2.1.1
   ATP + CoA + Acetate -> PPi + H+ + AMP + Acetyl-CoA  (cytosol)

5. ATP:acetate adenylyltransferase, EC 6.2.1.1
   ATP + Acetate -> PPi + Acetyl adenylate  (cytosol)

6. acetyl adenylate:CoA acetyltransferase, EC 6.2.1.1
   CoA + Acetyl adenylate -> H+ + AMP + Acetyl-CoA  (cytosol)

7. aldehyde dehydrogenase, putative / antiquitin, putative, EC 1.2.1.3
   H2O + NADP + Acetaldehyde -> 2 H+ + NADPH + Acetate  (cytosol)
   Genes: WP_038444075.1

8. 3-aminopropanal:NAD+ oxidoreductase, EC 1.2.1.3
   2 H+ + NADH + beta-Alanine <-> H2O + NAD + 3-Aminopropanal  (cytosol)
   Genes: WP_038444075.1

9. Glycerol:NAD+ oxidoreductase, EC 1.1.1.1
   NAD + Glycerol <-> H+ + NADH + D-Glyceraldehyde  (cytosol)
   Genes: WP_003808254.1 or WP_034984259.1 or WP_038444075.1 or WP_038445184.1 or WP_038445431.1

10. D-Glyceraldehyde:NAD+ oxidoreductase, EC 1.2.1.3
   H2O + NAD + D-Glyceraldehyde -> 2 H+ + NADH + Glycerate  (cytosol)
   Genes: WP_038444075.1

11. 4-Aminobutyraldehyde:NAD+ oxidoreductase, EC 1.2.1.3
   H2O + NADP + 4-Aminobutanal -> 2 H+ + NADPH + GABA  (cytosol)
   Genes: WP_038444075.1

12. Retinol:NAD+ oxidoreductase, EC 1.1.1.1
   NAD + Retinol <-> H+ + NADH + Retinal  (cytosol)
   Genes: WP_003808254.1 or WP_038444075.1

13. (R)-Mevalonate:NAD+ oxidoreductase, EC 1.1.1.1
   NADH + Mevaldate -> NAD + Mevalonic acid  (cytosol)
   Genes: WP_003808254.1 or WP_038444075.1

14. Propane-1,3-diol:NAD+ 1-oxidoreductase, EC 1.1.1.1
   H+ + NADH + Propanal <-> NAD + Optal  (cytosol)
   Genes: WP_003808254.1 or WP_038444075.1

15. 4-aminobutanal:NAD+ 1-oxidoreductase, EC 1.2.1.3
   H2O + NAD + 4-Aminobutanal -> 2 H+ + NADH + GABA  (cytosol)
   Genes: WP_038444075.1

16. Phenylethylalcohol:NAD+ oxidoreductase, EC 1.1.1.1
   NAD + 2-phenylethanol <-> H+ + NADH + alpha-Tolualdehyde  (cytosol)
   Genes: WP_003808254.1 or WP_038444075.1

17. Indole-3-acetaldehyde:NAD+ oxidoreductase, EC 1.2.1.3
   H2O + NAD + Indoleacetaldehyde <-> 2 H+ + NADH + Indoleacetate  (cytosol)
   Genes: WP_038444075.1

18. 2-Propyn-1-al:NAD+ oxidoreductase, EC 1.2.1.3
   H2O + NAD + 2-Propyn-1-al <-> 2 H+ + NADH + Propynoate  (cytosol)
   Genes: WP_038444075.1

19. D-Glucuronolactone:NAD+ oxidoreductase, EC 1.2.1.3
   2 H2O + NAD + Glucurone -> 3 H+ + NADH + D-Glucarate  (cytosol)
   Genes: WP_038444075.1

20. 4-Trimethylammoniobutanal:NAD+ 1-oxidoreductase, EC 1.2.1.3
   H2O + NAD + 4-Trimethylammoniobutanal <-> 2 H+ + NADH + gamma-butyrobetaine  (cytosol)
   Genes: WP_038444075.1

21. 3,4-Dihydroxyphenylacetaldehyde:NAD+ oxidoreductase, EC 1.2.1.3
   H2O + NAD + Protocatechuatealdehyde <-> 2 H+ + NADH + Homoprotocatechuate  (cytosol)
   Genes: WP_038444075.1

22. (S)-Methylmalonate semialdehyde:NAD+ oxidoreductase, EC 1.2.1.3
   H2O + NAD + 3-Oxo-2-methylpropanoate <-> 2 H+ + NADH + Methylmalonate  (cytosol)
   Genes: WP_038444075.1

23. Imidazole acetaldehyde:NAD+ oxidoreductase, EC 1.2.1.3
   H2O + NAD + Imidazole acetaldehyde <-> 2 H+ + NADH + 4-Imidazoleacetate  (cytosol)
   Genes: WP_038444075.1

24. 4-Hydroxyphenylethanol:NAD+ oxidoreductase, EC 1.1.1.1
   NAD + Tyrosol <-> H+ + NADH + 4-Hydroxyphenylacetaldehyde  (cytosol)
   Genes: WP_003808254.1 or WP_038444075.1

25. rxn03282, EC 1.1.1.1
   NAD + 5beta-Cholestane-3alpha,7alpha,26-triol <-> H+ + NADH + 3alpha,7alpha-Dihydroxy-5beta-cholestan-26-al  (cytosol)
   Genes: WP_003808254.1 or WP_038444075.1

26. 3alpha,7alpha-Dihydroxy-5beta-cholestan-26-al:NAD+ oxidoreductase, EC 1.2.1.3
   H2O + NAD + 3alpha,7alpha-Dihydroxy-5beta-cholestan-26-al <-> 2 H+ + NADH + 3alpha,7alpha-Dihydroxy-5beta-cholestanate  (cytosol)
   Genes: WP_038444075.1

27. 3,4-Dihydroxyphenylethyleneglycol:NAD+ oxidoreductase, EC 1.1.1.1
   NAD + 3,4-Dihydroxyphenylethyleneglycol <-> H+ + NADH + 3,4-Dihydroxymandelaldehyde  (cytosol)
   Genes: WP_003808254.1 or WP_038444075.1

28. 3,4-Dihydroxymandelaldehyde:NAD+ oxidoreductase, EC 1.2.1.3
   H2O + NAD + 3,4-Dihydroxymandelaldehyde <-> 2 H+ + NADH + Dihydroxymandelic acid  (cytosol)
   Genes: WP_038444075.1

29. 3-Methoxy-4-hydroxyphenylglycolaldehyde:NAD+ oxidoreductase, EC 1.2.1.3
   H2O + NAD + 3-Methoxy-4-hydroxyphenylglycolaldehyde <-> 2 H+ + NADH + Vanillylmandelic acid  (cytosol)
   Genes: WP_038444075.1

30. 5-Hydroxyindoleacetaldehyde:NAD+ oxidoreductase, EC 1.2.1.3
   H2O + NAD + 5-Hydroxyindoleacetaldehyde <-> 2 H+ + NADH + 5-Hydroxyindoleacetate  (cytosol)
   Genes: WP_038444075.1

31. N4-Acetylaminobutanal:NAD+ oxidoreductase, EC 1.2.1.3
   H2O + NAD + N4-Acetylaminobutanal <-> 2 H+ + NADH + 4-Acetamidobutanoate  (cytosol)
   Genes: WP_038444075.1

32. Chloroacetaldehyde:NAD+ oxidoreductase, EC 1.2.1.3
   H2O + NAD + 2-Chloroethanal <-> 2 H+ + NADH + Chloroacetic acid  (cytosol)
   Genes: WP_038444075.1

33. 3-Methylbutanol:NAD(P) oxidoreductase, EC 1.1.1.1
   NAD + Isoamyl alcohol <-> H+ + NADH + 3-Methylbutanal  (cytosol)
   Genes: WP_003808254.1 or WP_038444075.1

34. Aldehyde:NAD+ oxidoreductase, EC 1.2.1.3
   H2O + NAD + Perillaldehyde <-> 2 H+ + NADH + Perillic acid  (cytosol)
   Genes: WP_038444075.1

35. 1-hydroxymethylnaphthalene:NAD+ oxidoreductase, EC 1.1.1.1
   NAD + 1-Naphthalenemethanol <-> H+ + NADH + 1-Naphthaldehyde  (cytosol)
   Genes: WP_003808254.1 or WP_038444075.1

36. (2-naphthyl)methanol:NAD+ oxidoreductase, EC 1.1.1.1
   NAD + (2-Naphthyl)methanol <-> H+ + NADH + 2-Naphthaldehyde  (cytosol)
   Genes: WP_003808254.1 or WP_038444075.1

37. Trichloroethanol:NAD+ oxidoreductase, EC 1.1.1.1
   H+ + NADH + Chloral hydrate -> H2O + NAD + Trichloroethanol  (cytosol)
   Genes: WP_003808254.1 or WP_038444075.1

38. 1-octanal dehydrogenase (NAD+), EC 1.2.1.3
   H2O + NAD + octanal <-> 2 H+ + NADH + octanoate  (cytosol)
   Genes: WP_038444075.1

39. fatty aldehyde dehydrogenase, EC 1.2.1.3
   H2O + NAD + 1-Octanal <-> 2 H+ + NADH + octanoate  (cytosol)
   Genes: WP_038444075.1

40. alcophosphamide:NAD+ oxidoreductase, EC 1.1.1.1
   H+ + NADH + Aldophosphamide <-> NAD + Alcophosphamide  (cytosol)
   Genes: WP_003808254.1 or WP_038444075.1

41. 2-phenyl-1,3-propanediol monocarbamate:NAD+ oxidoreductase, EC 1.1.1.1
   NAD + 2-Phenyl-1,3-propanediol monocarbamate <-> H+ + NADH + 3-Carbamoyl-2-phenylpropionaldehyde  (cytosol)
   Genes: WP_003808254.1 or WP_038444075.1

42. 4-hydroxy-5-phenyltetrahydro-1,3-oxazin-2-one:NAD+ oxidoreductase, EC 1.1.1.1
   NAD + 4-Hydroxy-5-phenyltetrahydro-1,3-oxazin-2-one <-> H+ + NADH + 5-Phenyl-1,3-oxazinane-2,4-dione  (cytosol)
   Genes: WP_003808254.1 or WP_038444075.1

43. trans-3-Chloro-2-propene-1-ol:NAD+ oxidoreductase, EC 1.1.1.1
   NAD + trans-3-Chloro-2-propene-1-ol <-> H+ + NADH + 3-Chloroallyl aldehyde  (cytosol)
   Genes: WP_003808254.1 or WP_038444075.1

44. cis-3-Chloro-2-propene-1-ol:NAD+ oxidoreductase, EC 1.1.1.1
   NAD + cis-3-Chloro-2-propene-1-ol <-> H+ + NADH + cis-3-Chloroallyl aldehyde  (cytosol)
   Genes: WP_003808254.1 or WP_038444075.1

45. 3-Butyn-1-al:NAD+ oxidoreductase, EC 1.2.1.3
   H2O + NAD + 3-Butyn-1-al <-> 2 H+ + NADH + 3-Butynoate  (cytosol)
   Genes: WP_038444075.1

46. ALDEHYDE DEHYDROGENASE, EC 1.2.1.3
   H2O + NAD + 2-Oxopropanal -> 2 H+ + Pyruvate + NADH  (cytosol)
   Genes: WP_038444075.1

Genes: WP_038444075.1, WP_003808254.1, WP_034984259.1, WP_038445184.1, WP_038445431.1